One subsystem of Path2Models BMID000000141041, a genome-scale metabolic model of Scheffersomyces stipitis (strain ATCC 58785 / CBS 6054 / NBRC 10063 / NRRL Y-11545): 1 reaction and 1 gene.
The model assigns no subsystems; reactions are grouped by the KEGG pathway of their KEGG reaction, so a group may be only a fragment of its pathway. Arrows are two-way because the pipeline did not curate directions.

- 2 Farnesyl diphosphate <=> diphosphate(3-) + presqualene diphosphate in the intracellular. farnesyl-diphosphate:farnesyl-diphosphate farnesyltransferase (EC 2.5.1.-, 2.5.1.103, 2.5.1.21, 2.5.1.96), encoded by ERG9 [PICST_83429].

Subsystem: Carotenoid biosynthesis